Fatty acid metabolism - Pedobacter mucosus
KEGG pathway pmuo01212
Organism: Pedobacter mucosus (Prokaryotes > Bacteria > Bacteroidota > Pedobacter)
Projected from a reference pathway through KEGG orthologs, so not all of it need apply to this organism.
Class: Pathway map

Fatty acid biosynthesis, elongation (module M00083, complete in this genome)
(1) Acetyl-[acyl-carrier protein] + Malonyl-[acyl-carrier protein] => Acetoacetyl-[acp]. Acetyl-[acyl-carrier protein] + Malonyl-[acyl-carrier protein] <=> Acetoacetyl-[acp] + CO2 + Acyl-carrier protein (R04355, EC 2.3.1.179). Catalysed by 3-oxoacyl-[acyl-carrier-protein] synthase II: fabF (LOK61_07190), fabF (LOK61_19130).
(2) Acetoacetyl-[acp] => (3R)-3-Hydroxybutanoyl-[acyl-carrier protein]. (3R)-3-Hydroxybutanoyl-[acyl-carrier protein] + NADP+ <=> Acetoacetyl-[acp] + NADPH + H+ (R04533, EC 1.1.1.100). Catalysed by 3-oxoacyl-[acyl-carrier protein] reductase: LOK61_01685, LOK61_09420, LOK61_10160, fabG (LOK61_12495), LOK61_14075.
(3) (3R)-3-Hydroxybutanoyl-[acyl-carrier protein] => But-2-enoyl-[acyl-carrier protein]. (3R)-3-Hydroxybutanoyl-[acyl-carrier protein] <=> But-2-enoyl-[acyl-carrier protein] + H2O (R04428, EC 4.2.1.59). Catalysed by UDP-3-O-[3-hydroxymyristoyl] N-acetylglucosamine deacetylase / 3-hydroxyacyl-[acyl-carrier-protein] dehydratase: LOK61_17260.
(4) But-2-enoyl-[acyl-carrier protein] => Butyryl-[acp]. Butyryl-[acp] + NAD+ <=> But-2-enoyl-[acyl-carrier protein] + NADH + H+ (R04429, EC 1.3.1.9). Catalysed by enoyl-[acyl-carrier protein] reductase / trans-2-enoyl-CoA reductase (NAD+): LOK61_20040; enoyl-[acyl-carrier protein] reductase II: LOK61_15770.
(5) Butyryl-[acp] + Malonyl-[acyl-carrier protein] => 3-Oxohexanoyl-[acp]. Butyryl-[acp] + Malonyl-[acyl-carrier protein] <=> 3-Oxohexanoyl-[acp] + CO2 + Acyl-carrier protein (R04952, EC 2.3.1.179). Catalysed by 3-oxoacyl-[acyl-carrier-protein] synthase II: fabF.
(6) 3-Oxohexanoyl-[acp] => (3R)-3-Hydroxyhexanoyl-[acyl-carrier protein]. (3R)-3-Hydroxyhexanoyl-[acyl-carrier protein] + NADP+ <=> 3-Oxohexanoyl-[acp] + NADPH + H+ (R04953, EC 1.1.1.100). Catalysed by 3-oxoacyl-[acyl-carrier protein] reductase: LOK61_01685, LOK61_09420, LOK61_10160, fabG, LOK61_14075.
(7) (3R)-3-Hydroxyhexanoyl-[acyl-carrier protein] => trans-Hex-2-enoyl-[acp]. (3R)-3-Hydroxyhexanoyl-[acyl-carrier protein] <=> trans-Hex-2-enoyl-[acp] + H2O (R04954, EC 4.2.1.59). Catalysed by UDP-3-O-[3-hydroxymyristoyl] N-acetylglucosamine deacetylase / 3-hydroxyacyl-[acyl-carrier-protein] dehydratase: LOK61_17260.
(8) trans-Hex-2-enoyl-[acp] => Hexanoyl-[acp]. Hexanoyl-[acp] + NAD+ <=> trans-Hex-2-enoyl-[acp] + NADH + H+ (R04955, EC 1.3.1.9). Catalysed by enoyl-[acyl-carrier protein] reductase / trans-2-enoyl-CoA reductase (NAD+): LOK61_20040; enoyl-[acyl-carrier protein] reductase II: LOK61_15770.
(9) Hexanoyl-[acp] + Malonyl-[acyl-carrier protein] => 3-Oxooctanoyl-[acp]. Hexanoyl-[acp] + Malonyl-[acyl-carrier protein] <=> 3-Oxooctanoyl-[acp] + CO2 + Acyl-carrier protein (R04957, EC 2.3.1.179). Catalysed by 3-oxoacyl-[acyl-carrier-protein] synthase II: fabF.
(10) 3-Oxooctanoyl-[acp] => (3R)-3-Hydroxyoctanoyl-[acyl-carrier protein]. (3R)-3-Hydroxyoctanoyl-[acyl-carrier protein] + NADP+ <=> 3-Oxooctanoyl-[acp] + NADPH + H+ (R04536, EC 1.1.1.100). Catalysed by 3-oxoacyl-[acyl-carrier protein] reductase: LOK61_01685, LOK61_09420, LOK61_10160, fabG, LOK61_14075.
(11) (3R)-3-Hydroxyoctanoyl-[acyl-carrier protein] => trans-Oct-2-enoyl-[acp]. (3R)-3-Hydroxyoctanoyl-[acyl-carrier protein] <=> trans-Oct-2-enoyl-[acp] + H2O (R04537, EC 4.2.1.59). Catalysed by UDP-3-O-[3-hydroxymyristoyl] N-acetylglucosamine deacetylase / 3-hydroxyacyl-[acyl-carrier-protein] dehydratase: LOK61_17260.
(12) trans-Oct-2-enoyl-[acp] => Octanoyl-[acp]. Octanoyl-[acp] + NAD+ <=> trans-Oct-2-enoyl-[acp] + NADH + H+ (R04958, EC 1.3.1.9). Catalysed by enoyl-[acyl-carrier protein] reductase / trans-2-enoyl-CoA reductase (NAD+): LOK61_20040; enoyl-[acyl-carrier protein] reductase II: LOK61_15770.
(13) Octanoyl-[acp] + Malonyl-[acyl-carrier protein] => 3-Oxodecanoyl-[acp]. Octanoyl-[acp] + Malonyl-[acyl-carrier protein] <=> 3-Oxodecanoyl-[acp] + CO2 + Acyl-carrier protein (R04960, EC 2.3.1.179). Catalysed by 3-oxoacyl-[acyl-carrier-protein] synthase II: fabF.
(14) 3-Oxodecanoyl-[acp] => (3R)-3-Hydroxydecanoyl-[acyl-carrier protein]. (3R)-3-Hydroxydecanoyl-[acyl-carrier protein] + NADP+ <=> 3-Oxodecanoyl-[acp] + NADPH (R04534, EC 1.1.1.100). Catalysed by 3-oxoacyl-[acyl-carrier protein] reductase: LOK61_01685, LOK61_09420, LOK61_10160, fabG, LOK61_14075.
(15) (3R)-3-Hydroxydecanoyl-[acyl-carrier protein] => trans-Dec-2-enoyl-[acp]. (3R)-3-Hydroxydecanoyl-[acyl-carrier protein] <=> trans-Dec-2-enoyl-[acp] + H2O (R04535, EC 4.2.1.59). Catalysed by UDP-3-O-[3-hydroxymyristoyl] N-acetylglucosamine deacetylase / 3-hydroxyacyl-[acyl-carrier-protein] dehydratase: LOK61_17260.
(16) trans-Dec-2-enoyl-[acp] => Decanoyl-[acp]. Decanoyl-[acp] + NAD+ <=> trans-Dec-2-enoyl-[acp] + NADH + H+ (R04961, EC 1.3.1.9). Catalysed by enoyl-[acyl-carrier protein] reductase / trans-2-enoyl-CoA reductase (NAD+): LOK61_20040; enoyl-[acyl-carrier protein] reductase II: LOK61_15770.
(17) Decanoyl-[acp] + Malonyl-[acyl-carrier protein] => 3-Oxododecanoyl-[acp]. Decanoyl-[acp] + Malonyl-[acyl-carrier protein] <=> 3-Oxododecanoyl-[acp] + CO2 + Acyl-carrier protein (R04963, EC 2.3.1.179). Catalysed by 3-oxoacyl-[acyl-carrier-protein] synthase II: fabF.
(18) 3-Oxododecanoyl-[acp] => (3R)-3-Hydroxydodecanoyl-[acyl-carrier protein]. (3R)-3-Hydroxydodecanoyl-[acyl-carrier protein] + NADP+ <=> 3-Oxododecanoyl-[acp] + NADPH + H+ (R04964, EC 1.1.1.100). Catalysed by 3-oxoacyl-[acyl-carrier protein] reductase: LOK61_01685, LOK61_09420, LOK61_10160, fabG, LOK61_14075.
(19) (3R)-3-Hydroxydodecanoyl-[acyl-carrier protein] => trans-Dodec-2-enoyl-[acp]. (3R)-3-Hydroxydodecanoyl-[acyl-carrier protein] <=> trans-Dodec-2-enoyl-[acp] + H2O (R04965, EC 4.2.1.59). Catalysed by UDP-3-O-[3-hydroxymyristoyl] N-acetylglucosamine deacetylase / 3-hydroxyacyl-[acyl-carrier-protein] dehydratase: LOK61_17260.
(20) trans-Dodec-2-enoyl-[acp] => Dodecanoyl-[acyl-carrier protein]. Dodecanoyl-[acyl-carrier protein] + NAD+ <=> trans-Dodec-2-enoyl-[acp] + NADH + H+ (R04724, EC 1.3.1.9). Catalysed by enoyl-[acyl-carrier protein] reductase / trans-2-enoyl-CoA reductase (NAD+): LOK61_20040; enoyl-[acyl-carrier protein] reductase II: LOK61_15770.
(21) Dodecanoyl-[acyl-carrier protein] + Malonyl-[acyl-carrier protein] => 3-Oxotetradecanoyl-[acp]. Dodecanoyl-[acyl-carrier protein] + Malonyl-[acyl-carrier protein] <=> 3-Oxotetradecanoyl-[acp] + CO2 + Acyl-carrier protein (R04726, EC 2.3.1.179). Catalysed by 3-oxoacyl-[acyl-carrier-protein] synthase II: fabF.
(22) 3-Oxotetradecanoyl-[acp] => (3R)-3-Hydroxytetradecanoyl-[acyl-carrier protein]. (3R)-3-Hydroxytetradecanoyl-[acyl-carrier protein] + NADP+ <=> 3-Oxotetradecanoyl-[acp] + NADPH + H+ (R04566, EC 1.1.1.100). Catalysed by 3-oxoacyl-[acyl-carrier protein] reductase: LOK61_01685, LOK61_09420, LOK61_10160, fabG, LOK61_14075.
(23) (3R)-3-Hydroxytetradecanoyl-[acyl-carrier protein] => trans-Tetradec-2-enoyl-[acp]. (3R)-3-Hydroxytetradecanoyl-[acyl-carrier protein] <=> trans-Tetradec-2-enoyl-[acp] + H2O (R04568, EC 4.2.1.59). Catalysed by UDP-3-O-[3-hydroxymyristoyl] N-acetylglucosamine deacetylase / 3-hydroxyacyl-[acyl-carrier-protein] dehydratase: LOK61_17260.
(24) trans-Tetradec-2-enoyl-[acp] => Tetradecanoyl-[acp]. Tetradecanoyl-[acp] + NAD+ <=> trans-Tetradec-2-enoyl-[acp] + NADH + H+ (R04966, EC 1.3.1.9). Catalysed by enoyl-[acyl-carrier protein] reductase / trans-2-enoyl-CoA reductase (NAD+): LOK61_20040; enoyl-[acyl-carrier protein] reductase II: LOK61_15770.
(25) Tetradecanoyl-[acp] + Malonyl-[acyl-carrier protein] => 3-Oxohexadecanoyl-[acp]. Tetradecanoyl-[acp] + Malonyl-[acyl-carrier protein] <=> 3-Oxohexadecanoyl-[acp] + CO2 + Acyl-carrier protein (R04968, EC 2.3.1.179). Catalysed by 3-oxoacyl-[acyl-carrier-protein] synthase II: fabF.
(26) 3-Oxohexadecanoyl-[acp] => (3R)-3-Hydroxypalmitoyl-[acyl-carrier protein]. (3R)-3-Hydroxypalmitoyl-[acyl-carrier protein] + NADP+ <=> 3-Oxohexadecanoyl-[acp] + NADPH + H+ (R04543, EC 1.1.1.100). Catalysed by 3-oxoacyl-[acyl-carrier protein] reductase: LOK61_01685, LOK61_09420, LOK61_10160, fabG, LOK61_14075.
(27) (3R)-3-Hydroxypalmitoyl-[acyl-carrier protein] => trans-Hexadec-2-enoyl-[acp]. (3R)-3-Hydroxypalmitoyl-[acyl-carrier protein] <=> trans-Hexadec-2-enoyl-[acp] + H2O (R04544, EC 4.2.1.59). Catalysed by UDP-3-O-[3-hydroxymyristoyl] N-acetylglucosamine deacetylase / 3-hydroxyacyl-[acyl-carrier-protein] dehydratase: LOK61_17260.
(28) trans-Hexadec-2-enoyl-[acp] => Hexadecanoyl-[acp]. Hexadecanoyl-[acp] + NAD+ <=> trans-Hexadec-2-enoyl-[acp] + NADH + H+ (R04969, EC 1.3.1.9). Catalysed by enoyl-[acyl-carrier protein] reductase / trans-2-enoyl-CoA reductase (NAD+): LOK61_20040; enoyl-[acyl-carrier protein] reductase II: LOK61_15770.

Fatty acid biosynthesis, initiation (module M00082, complete in this genome)
(1) Acetyl-CoA => Malonyl-CoA. ATP + Acetyl-CoA + HCO3- <=> ADP + Orthophosphate + Malonyl-CoA (R00742, EC 6.4.1.2). Catalysed by acetyl-CoA carboxylase, biotin carboxylase subunit: accC (LOK61_01495), accC (LOK61_15610); acetyl-CoA carboxylase carboxyl transferase subunit alpha: LOK61_20315; acetyl-CoA carboxylase carboxyl transferase subunit beta: accD (LOK61_11225); acetyl-CoA carboxylase biotin carboxyl carrier protein: accB (LOK61_15605).
(2) Malonyl-CoA => Malonyl-[acyl-carrier protein]. Malonyl-CoA + Acyl-carrier protein <=> CoA + Malonyl-[acyl-carrier protein] (R01626, EC 2.3.1.39). Catalysed by [acyl-carrier-protein] S-malonyltransferase: fabD (LOK61_17365).
(3) From the substrate of step 1: Acetyl-CoA => Acetyl-[acyl-carrier protein]. Reaction R01624. No gene is listed for this step.
(4) Acetyl-[acyl-carrier protein] + Malonyl-[acyl-carrier protein] => Acetoacetyl-[acp]. Reaction R04355 (fabF), as in step 1 of module M00083.
  Alternative to steps 3-4: Acetyl-CoA + Malonyl-[acyl-carrier protein] => Acetoacetyl-[acp]. Acetyl-CoA + Malonyl-[acyl-carrier protein] <=> Acetoacetyl-[acp] + CoA + CO2 (R10707, EC 2.3.1.180). Catalysed by 3-oxoacyl-[acyl-carrier-protein] synthase III: LOK61_15545, LOK61_15600, LOK61_16955.

Further reactions
  (S)-3-Hydroxyhexadecanoyl-CoA <=> 3-Oxopalmitoyl-CoA. (S)-3-Hydroxyhexadecanoyl-CoA + NAD+ <=> 3-Oxopalmitoyl-CoA + NADH + H+ (R04737, EC 1.1.1.35). Catalysed by 3-hydroxyacyl-CoA dehydrogenase: LOK61_15100.
  3-Oxopalmitoyl-CoA <=> Tetradecanoyl-CoA + Acetyl-CoA. Tetradecanoyl-CoA + Acetyl-CoA <=> CoA + 3-Oxopalmitoyl-CoA (R03991, EC 2.3.1.16). Catalysed by acetyl-CoA acyltransferase: LOK61_15095.
  (S)-3-Hydroxytetradecanoyl-CoA <=> 3-Oxotetradecanoyl-CoA. (S)-3-Hydroxytetradecanoyl-CoA + NAD+ <=> 3-Oxotetradecanoyl-CoA + NADH (R04739, EC 1.1.1.35). Catalysed by 3-hydroxyacyl-CoA dehydrogenase: LOK61_15100.
  3-Oxotetradecanoyl-CoA <=> Lauroyl-CoA + Acetyl-CoA. Lauroyl-CoA + Acetyl-CoA <=> CoA + 3-Oxotetradecanoyl-CoA (R03858, EC 2.3.1.16). Catalysed by acetyl-CoA acyltransferase: LOK61_15095.
  (S)-3-Hydroxydodecanoyl-CoA <=> 3-Oxododecanoyl-CoA. (S)-3-Hydroxydodecanoyl-CoA + NAD+ <=> 3-Oxododecanoyl-CoA + NADH + H+ (R04741, EC 1.1.1.35). Catalysed by 3-hydroxyacyl-CoA dehydrogenase: LOK61_15100.
  3-Oxododecanoyl-CoA <=> Decanoyl-CoA + Acetyl-CoA. Decanoyl-CoA + Acetyl-CoA <=> CoA + 3-Oxododecanoyl-CoA (R04742, EC 2.3.1.16). Catalysed by acetyl-CoA acyltransferase: LOK61_15095.
  (S)-Hydroxydecanoyl-CoA <=> 3-Oxodecanoyl-CoA. (S)-Hydroxydecanoyl-CoA + NAD+ <=> 3-Oxodecanoyl-CoA + NADH + H+ (R04743, EC 1.1.1.35). Catalysed by 3-hydroxyacyl-CoA dehydrogenase: LOK61_15100.
  3-Oxodecanoyl-CoA <=> Octanoyl-CoA + Acetyl-CoA. Octanoyl-CoA + Acetyl-CoA <=> CoA + 3-Oxodecanoyl-CoA (R03778, EC 2.3.1.16). Catalysed by acetyl-CoA acyltransferase: LOK61_15095.
  (S)-3-Hydroxyoctanoyl-CoA <=> 3-Oxooctanoyl-CoA. (S)-3-Hydroxyoctanoyl-CoA + NAD+ <=> 3-Oxooctanoyl-CoA + NADH + H+ (R04745, EC 1.1.1.35). Catalysed by 3-hydroxyacyl-CoA dehydrogenase: LOK61_15100.
  3-Oxooctanoyl-CoA <=> Hexanoyl-CoA + Acetyl-CoA. Hexanoyl-CoA + Acetyl-CoA <=> CoA + 3-Oxooctanoyl-CoA (R04747, EC 2.3.1.16). Catalysed by acetyl-CoA acyltransferase: LOK61_15095.
  (S)-Hydroxyhexanoyl-CoA <=> 3-Oxohexanoyl-CoA. (S)-Hydroxyhexanoyl-CoA + NAD+ <=> 3-Oxohexanoyl-CoA + NADH + H+ (R04748, EC 1.1.1.35). Catalysed by 3-hydroxyacyl-CoA dehydrogenase: LOK61_15100.
  3-Oxohexanoyl-CoA <=> Butanoyl-CoA + Acetyl-CoA. Acetyl-CoA + Butanoyl-CoA <=> CoA + 3-Oxohexanoyl-CoA (R01177, EC 2.3.1.16, 2.3.1.9). Catalysed by acetyl-CoA C-acetyltransferase: LOK61_08295; acetyl-CoA acyltransferase: LOK61_15095.
  (S)-3-Hydroxybutanoyl-CoA <=> Acetoacetyl-CoA. (S)-3-Hydroxybutanoyl-CoA + NAD+ <=> Acetoacetyl-CoA + NADH + H+ (R01975, EC 1.1.1.35). Catalysed by 3-hydroxyacyl-CoA dehydrogenase: LOK61_15100.
  Acetoacetyl-CoA <=> Acetyl-CoA. 2 Acetyl-CoA <=> CoA + Acetoacetyl-CoA (R00238, EC 2.3.1.16, 2.3.1.9). Catalysed by acetyl-CoA C-acetyltransferase: LOK61_08295; acetyl-CoA acyltransferase: LOK61_15095.
  Hexadecanoic acid => Palmitoyl-CoA. ATP + Hexadecanoic acid + CoA <=> AMP + Palmitoyl-CoA + Diphosphate (R01280, EC 6.2.1.3). Catalysed by long-chain-fatty-acid---CoA ligase: LOK61_05050, LOK61_15125.
  Hexadecanoyl-[acp] => 3-Oxostearoyl-[acp]. Hexadecanoyl-[acp] + Malonyl-[acyl-carrier protein] <=> 3-Oxostearoyl-[acp] + Acyl-carrier protein + CO2 (R07762, EC 2.3.1.179). Catalysed by 3-oxoacyl-[acyl-carrier-protein] synthase II: fabF.
  3-Oxostearoyl-[acp] => (3R)-3-Hydroxyoctadecanoyl-[acyl-carrier protein]. 3-Oxostearoyl-[acp] + NADPH + H+ <=> (3R)-3-Hydroxyoctadecanoyl-[acyl-carrier protein] + NADP+ (R07763, EC 1.1.1.100). Catalysed by 3-oxoacyl-[acyl-carrier protein] reductase: LOK61_01685, LOK61_09420, LOK61_10160, fabG, LOK61_14075.
  (2E)-Octadecenoyl-[acp] => Octadecanoyl-[acyl-carrier protein]. (2E)-Octadecenoyl-[acp] + NADH + H+ <=> Octadecanoyl-[acyl-carrier protein] + NAD+ (R07765, EC 1.3.1.9). Catalysed by enoyl-[acyl-carrier protein] reductase II: LOK61_15770.
  Links Octadecanoyl-[acyl-carrier protein] and Oleoyl-[acyl-carrier protein]. Octadecanoyl-[acyl-carrier protein] + 2 Reduced ferredoxin + Oxygen + 2 H+ <=> Oleoyl-[acyl-carrier protein] + 2 Oxidized ferredoxin + 2 H2O (R03370, EC 1.14.19.2). Catalysed by acyl-[acyl-carrier protein] desaturase: LOK61_11890.
  Links Stearoyl-CoA and Oleoyl-CoA. Stearoyl-CoA + 2 Ferrocytochrome b5 + Oxygen + 2 H+ <=> Oleoyl-CoA + 2 Ferricytochrome b5 + 2 H2O (R02222, EC 1.14.19.1). Catalysed by stearoyl-CoA desaturase (Delta-9 desaturase): LOK61_13000.

Modules complete in this genome
  beta-Oxidation, acyl-CoA synthesis (M00086)
  Fatty acid biosynthesis, initiation (M00082)
  Fatty acid biosynthesis, elongation (M00083)
